Fructose and mannose metabolism in Helicobacter pylori Hp H 23
Subsystem of AGORA2 Helicobacter pylori Hp H 23, a genome-scale metabolic model of Helicobacter pylori Hp H 23, version 2.01. It holds 8 reactions and 10 genes.
Reactions are grouped by the subsystem they have in other AGORA2 strains.

1. D-Fructose 1-Phosphate D-Glyceraldehyde-3-Phosphate-Lyase (FBA2), EC 4.1.2.13
   D-Fructose 1-phosphate ⇌ Dihydroxyacetone phosphate + D-Glyceraldehyde  (cytoplasm)
   Genes: AYS70_RS01755
   Rhea 30854; KEGG R02568; MetaNetX MNXR99460

2. Mannose-1-Phosphate Guanylyltransferase (GDP) (MAN1PT2), EC 2.7.7.22
   GDP + proton + D-Mannose 1-phosphate → GDP-alpha-D-mannose(2-) + hydrogenphosphate  (cytoplasm)
   Genes: AYS70_RS01090 or AYS70_RS01090
   Rhea 12908; KEGG R00883; MetaNetX MNXR101376

3. GDP-D-Mannose Dehydratase (GMAND), EC 4.2.1.47
   GDP-alpha-D-mannose(2-) → GDP-4-dehydro-6-deoxy-alpha-D-mannose(2-) + Water  (cytoplasm)
   Genes: WP_000659861.1 or AYS70_RS01095
   Rhea 23823; KEGG R00888; MetaNetX MNXR100377

4. GDP-L-Fucose Synthase (GFUCS), EC 1.1.1.271
   GDP-4-dehydro-6-deoxy-alpha-D-mannose(2-) + proton + Nicotinamide adenine dinucleotide phosphate - reduced → GDP-L-fucose(2-) + Nicotinamide adenine dinucleotide phosphate  (cytoplasm)
   Genes: AYS70_RS01100
   Rhea 18888; KEGG R05692; MetaNetX MNXR100108

5. Phosphomannomutase (PMANM), EC 5.4.2.8
   D-Mannose 1-phosphate ⇌ D-Mannose 6-phosphate  (cytoplasm)
   Genes: AYS70_RS07130
   Rhea 11143; KEGG R01818; MetaNetX MNXR101729

6. Mannose-6-Phosphate Isomerase (MAN6PI), EC 5.3.1.8
   D-Mannose 6-phosphate ⇌ D-Fructose 6-phosphate  (cytoplasm)
   Genes: AYS70_RS01090
   KEGG R01819; MetaNetX MNXR101382

7. salicylaldehyde:NAD+ oxidoreductase (SCALDOR)
   Water + Nicotinamide adenine dinucleotide + Salicylaldehyde ⇌ 2 proton + Nicotinamide adenine dinucleotide - reduced + Salicylic acid, o-Hydroxybenzoic acid  (cytoplasm)
   Genes: WP_000860881.1 or AYS70_RS06500

8. xylose isomerase (XYLI2), EC 5.3.1.5
   D-glucose ⇌ D-Fructose  (cytoplasm)
   Genes: WP_000957621.1 or AYS70_RS06385
   MetaNetX MNXR93649

Genes: AYS70_RS01755, AYS70_RS01100, WP_000659861.1, AYS70_RS01095, AYS70_RS01090, AYS70_RS07130, WP_000860881.1, AYS70_RS06500, WP_000957621.1, AYS70_RS06385